One subsystem of YT_bin_39_pep (JianfengLiu1/Biohydrogen_GEMs_iMeta), a genome-scale metabolic model of an organism or community that the file does not name: 18 reactions and 12 genes.
The model file names no subsystems; reactions are grouped by the subsystem or pathway that their identifiers have in BiGG, VMH, KEGG or MetaCyc, so a group may be only a fragment of its pathway.

reaction | equation | compartment | EC | gene rule | PMID
Homoserine O trans acetylase | Acetyl-CoA + L-Homoserine -> O Acetyl L homoserine + CoA | cytosol | 2.3.1.31 | YT_bin_39_GM001007 | -
O acetylhomoserine  thiol  lyase | O Acetyl L homoserine + Hydrogen sulfide -> Acetate + H+ + L-Homocysteine | cytosol | 2.5.1.49 | YT_bin_39_GM000883 or YT_bin_39_GM001646 | -
Metb1 (rev) | O Acetyl L homoserine + L-Cysteine <-> Acetate + L-Cystathionine + H+ | cytosol | 2.5.1.48 | YT_bin_39_GM001646 | -
Cystathionine g lyase | L-Cystathionine + H2O -> 2-Oxobutanoate + L-Cysteine + Ammonium | cytosol | 4.4.1.1 | YT_bin_39_GM001646 | -
O-succinylhomoserine lyase (L-cysteine) | L-Cysteine + O-Succinyl-L-homoserine -> L-Cystathionine + H+ + Succinate | cytosol | 2.5.1.48 | YT_bin_39_GM001646 | -
Cystathionine b-lyase | L-Cystathionine + H2O -> L-Homocysteine + Ammonium + Pyruvate | cytosol | 4.4.1.8 | YT_bin_39_GM000618 or YT_bin_39_GM001646 | -
Adenosylhomocysteinase | S-Adenosyl-L-homocysteine + H2O <-> Adenosine + L-Homocysteine | cytosol | 3.3.1.1 | YT_bin_39_GM000036 | -
Homocysteine S-methyltransferase | S-Adenosyl-L-methionine + L-Homocysteine -> S-Adenosyl-L-homocysteine + H+ + L-Methionine | cytosol | 2.1.1.10 | YT_bin_39_GM001388 | -
Methionine adenosyltransferase | ATP + H2O + L-Methionine -> S-Adenosyl-L-methionine + Phosphate + Diphosphate | cytosol | 2.5.1.6 | YT_bin_39_GM001476 | -
Methionine g lyase | H2O + L-Methionine -> 2-Oxobutanoate + Methanethiol + Ammonium | cytosol | 4.4.1.11 | YT_bin_39_GM001646 | -
Methionine oxidation (spontaneous) | Hydrogen peroxide + L-Methionine -> H2O + L-Methionine Sulfoxide | cytosol | - | none (spontaneous) | -
L-methionine-S-oxide reductase | L-Methionine Sulfoxide + Reduced thioredoxin -> H2O + L-Methionine + Oxidized thioredoxin | cytosol | 1.8.4.13, 1.8.4.14 | YT_bin_39_GM000657 or YT_bin_39_GM001157 | -
Methionine oxidation 2 (spontaneous) | Hydrogen peroxide + L-Methionine -> H2O + L-methionine-R-sulfoxide | cytosol | - | none (spontaneous) | -
L-methionine-R-sulfoxide reductase | L-methionine-R-sulfoxide + Reduced thioredoxin -> H2O + L-Methionine + Oxidized thioredoxin | cytosol | 1.8.4.14 | YT_bin_39_GM000657 or YT_bin_39_GM000739 or YT_bin_39_GM001157 or (YT_bin_39_GM000739 and YT_bin_39_GM001157) | -
MS_1 | L-Homocysteine + 5 Methyltetrahydropteroyltri L glutamate C25H36N8O12 <-> Tetrahydropteroyltri L glutamate C24H34N8O12 + L-Methionine | cytosol | - | YT_bin_39_GM001915 | -
Methionine synthase | 5-Methyltetrahydrofolate + L-Homocysteine -> H+ + L-Methionine + 5,6,7,8-Tetrahydrofolate | cytosol | 2.1.1.13 | YT_bin_39_GM000746 | -
O-succinylhomoserine lyase (H2S) | Hydrogen sulfide + O-Succinyl-L-homoserine <-> H+ + L-Homocysteine + Succinate | cytosol | 2.5.1.-, 2.5.1.48 | YT_bin_39_GM001646 | -
O succinylhomoserine lyase  elimination   reversible | H2O + O-Succinyl-L-homoserine -> 2-Oxobutanoate + H+ + Ammonium + Succinate | cytosol | 2.5.1.48, 4.2.99.9 | YT_bin_39_GM001646 | -

Genes: YT_bin_39_GM000036, YT_bin_39_GM000883, YT_bin_39_GM001646, YT_bin_39_GM000618, YT_bin_39_GM001388, YT_bin_39_GM001007, YT_bin_39_GM001476, YT_bin_39_GM000746, YT_bin_39_GM000657, YT_bin_39_GM001157, YT_bin_39_GM000739, YT_bin_39_GM001915

Subsystem: Methionine Metabolism